AGORA2 Staphylococcus aureus PPUKM 775 2009: Pentose phosphate pathway
Organism: Staphylococcus aureus PPUKM 775 2009
17 reactions and 18 genes.

reaction | equation | compartment | EC | gene rule | PMID
G6PDH2: glucose 6-phosphate dehydrogenase | D-Glucose 6-phosphate + Nicotinamide adenine dinucleotide phosphate → 6-phospho-D-glucono-1,5-lactone + proton + Nicotinamide adenine dinucleotide phosphate - reduced | cytosol | - | C769_RS0107230 | -
PGL: 6-Phosphogluconolactonase | 6-phospho-D-glucono-1,5-lactone + Water → 6-Phospho-D-gluconate + proton | cytosol | 3.1.1.31 | 1235278.3.1912_32.peg | -
GND: Phosphogluconate Dehydrogenase | 6-Phospho-D-gluconate + Nicotinamide adenine dinucleotide phosphate → Carbon dioxide + Nicotinamide adenine dinucleotide phosphate - reduced + D-ribulose 5-phosphate(2-) | cytosol | 1.1.1.351, 1.1.1.44 | 1235278.3.1496_18.peg or 1235278.3.1497_18.peg | -
RPE: Ribulose 5-Phosphate 3-Epimerase | D-ribulose 5-phosphate(2-) ⇌ D-xylulose 5-phosphate(2-) | cytosol | 5.1.3.1 | C769_RS0105535 | -
TKT1: Transketolase | alpha-D-Ribose 5-phosphate + D-xylulose 5-phosphate(2-) ⇌ Glyceraldehyde 3-phosphate + Sedoheptulose 7-phosphate | cytosol | 2.2.1.1 | 1235278.3.1270_42.peg | -
DRPAr: 2-Deoxy-D-ribose-5-phosphate acetaldehyde-lyase | 2-deoxy-D-ribose 5-phosphate(2-) ⇌ Acetaldehyde + Glyceraldehyde 3-phosphate | cytosol | 4.1.2.4 | C769_RS0111555 or C769_RS0100640 | -
TALA: Transaldolase | Glyceraldehyde 3-phosphate + Sedoheptulose 7-phosphate ⇌ D-Erythrose 4-phosphate + D-Fructose 6-phosphate | cytosol | 2.2.1.2 | 1235278.3.1768_41.peg | -
FBA3: Sedoheptulose 1,7-bisphosphate D-glyceraldehyde-3-phosphate-lyase | Sedoheptulose 1,7-bisphosphate ⇌ Dihydroxyacetone phosphate + D-Erythrose 4-phosphate | cytosol | 4.1.2.13 | C769_RS0111495 or C769_RS0113940 | -
TKT2: Transketolase | D-Erythrose 4-phosphate + D-xylulose 5-phosphate(2-) ⇌ D-Fructose 6-phosphate + Glyceraldehyde 3-phosphate | cytosol | 2.2.1.1 | 1235278.3.1270_42.peg | -
PFK_3: ATPSedoheptulose 7-phosphate 1-phosphotransferase | ATP + Sedoheptulose 7-phosphate → ADP + proton + Sedoheptulose 1,7-bisphosphate | cytosol | 2.7.1.11 | C769_RS0108195 | -
RPI: Ribose-5-Phosphate Isomerase | alpha-D-Ribose 5-phosphate ⇌ D-ribulose 5-phosphate(2-) | cytosol | 5.3.1.6 | C769_RS0112520 | -
GNK: gluconokinase | ATP + D-gluconate → 6-Phospho-D-gluconate + ADP + proton | cytosol | 2.7.1.12 | C769_RS0113335 | -
PPM: Phosphopentomutase | alpha-D-Ribose 1-phosphate ⇌ alpha-D-Ribose 5-phosphate | cytosol | 5.4.2.-, 5.4.2.2, 5.4.2.7 | C769_RS0100645 | -
PRPPS: Phosphoribosylpyrophosphate Synthetase | ATP + alpha-D-Ribose 5-phosphate ⇌ AMP + proton + 5-Phospho-alpha-D-ribose 1-diphosphate | cytosol | 2.7.6.1 | C769_RS0102645 | -
RBK: Ribokinase | ATP + D-ribose → ADP + proton + alpha-D-Ribose 5-phosphate | cytosol | 2.7.1.15 | - | -
XYLTD_Dr: Xylitol Dehydrogenase (D-Xyulose-Forming) | Nicotinamide adenine dinucleotide + xylitol ⇌ proton + Nicotinamide adenine dinucleotide - reduced + D-xylulose | cytosol | 1.1.1.9 | C769_RS0101170 or C769_RS0101190 | -
r0570: 2-Deoxy-D-Ribose 1-Phosphate 1, 5-Phosphomutase Ec:5.4.2.7 | 2-Deoxy-D-ribose 1-phosphate ⇌ 2-deoxy-D-ribose 5-phosphate(2-) | cytosol | 5.4.2.7 | C769_RS0100645 | -